TCA cycle in an organism or community that the file does not name
Subsystem of CP024478 (sDiegoMart/coralme), a genome-scale metabolic model of an organism or community that the file does not name. It holds 3 reactions and 5 genes.
The model file names no subsystems; reactions are grouped by the subsystem or pathway that their identifiers have in BiGG, VMH, KEGG or MetaCyc, so a group may be only a fragment of its pathway.

- ATP + Pyruvate + Bicarbonate => ADP + Phosphate + H+ + Oxaloacetate in the cytosol. Pyruvate carboxylase (EC 6.4.1.1), encoded by G_PA14_71740 [CS390_24320] and G_PA14_71720 [CS390_24315].
- NAD+ + Dihydrolipoamide => H+ + NADH + Lipoamide in the cytosol. Pyruvate dehydrogenase (dihydrolipoamide dehydrogenase) reversible (EC 1.8.1.-, 1.8.1.4), encoded by G_PA14_43970 [CS390_08285] or G_PA14_63850 [CS390_24430].
- H+ + 2-Oxoglutarate + Lipoamide <=> CO2 + S Succinyldihydrolipoamide in the cytosol. Oxoglutarate dehydrogenase (lipoamide) (EC 1.2.4.2), encoded by G_PA14_44010 [CS390_08275].

Genes: G_PA14_71740, G_PA14_71720, G_PA14_43970, G_PA14_63850, G_PA14_44010